Fatty acid oxidation in Bacillus cereus VD131
Subsystem of AGORA2 Bacillus cereus VD131, a genome-scale metabolic model of Bacillus cereus VD131, version 2.01. It holds 15 reactions and 26 genes.

reaction | equation | compartment | EC | gene rule | PMID
ACACT2r: acetyl-CoA C-acyltransferase (butanoyl-CoA) (r) | Acetyl-CoA + Butanoyl-CoA <-> 3-Oxohexanoyl-CoA + Coenzyme A | cytosol | 2.3.1.16 | IIS_RS04400 or (IIS_RS25845 or IIS_RS23385 or IIS_RS02875) or (WP_001206331.1 or WP_016108905.1 or WP_000552062.1 or IIS_RS25845 or WP_001044655.1 or IIS_RS23385 or IIS_RS02875) | -
ACACT3r: acetyl-CoA C-acyltransferase (hexanoyl-CoA) (r) | Acetyl-CoA + Hexanoyl-CoA (n-C6:0CoA) <-> 3-Oxooctanoyl-CoA + Coenzyme A | cytosol | 2.3.1.16 | IIS_RS04400 or (IIS_RS25845 or IIS_RS02875 or IIS_RS23385) | -
ACACT4r: acetyl-CoA C-acyltransferase (octanoyl-CoA) (r) | Acetyl-CoA + Octanoyl-CoA (n-C8:0CoA) <-> 3-Oxodecanoyl-CoA + Coenzyme A | cytosol | 2.3.1.16 | IIS_RS04400 or (IIS_RS25845 or IIS_RS02875 or IIS_RS23385) | -
ACACT5r: acetyl-CoA C-acyltransferase (decanoyl-CoA) (r) | Acetyl-CoA + Decanoyl-CoA (n-C10:0CoA) <-> 3-Oxododecanoyl-CoA + Coenzyme A | cytosol | 2.3.1.16 | IIS_RS04400 or (IIS_RS25845 or IIS_RS02875 or IIS_RS23385) | -
ACACT6r: acetyl-CoA C-acyltransferase (dodecanoyl-CoA) (r) | Acetyl-CoA + Dodecanoyl-CoA (n-C12:0CoA) <-> 3-Oxotetradecanoyl-CoA + Coenzyme A | cytosol | 2.3.1.16 | IIS_RS04400 or (IIS_RS25845 or IIS_RS02875 or IIS_RS23385) | -
ACACT7r: acetyl-CoA C-acyltransferase (tetradecanoyl-CoA) (r) | Acetyl-CoA + Tetradecanoyl-CoA (n-C14:0CoA) <-> 3-oxopalmitoyl-CoA(4-) + Coenzyme A | cytosol | 2.3.1.16 | IIS_RS04400 or (IIS_RS23385 or IIS_RS02875 or IIS_RS25845) | -
ACAH: O-Acylcarnitine acylhydrolase | Water + O-Acylcarnitine <-> R total + L-Carnitine + proton | cytosol | - | IIS_RS22205 | -
ACCOAC: Acetyl Coenzyme A Carboxylase | Acetyl-CoA + ATP + Bicarbonate -> ADP + proton + Malonyl-CoA + hydrogenphosphate | cytosol | 6.4.1.2 | WP_000486760.1 or (IIS_RS07620 or IIS_RS12710 or IIS_RS07185) | -
MCOATA: Malonyl Coenzyme A-Acp Transacylase | acyl carrier protein + Malonyl-CoA <-> Coenzyme A + Malonyl-[acyl-carrier protein] | cytosol | 2.3.1.85 | IIS_RS24955 or WP_000515915.1 | -
ACACPT: acetyl-[acyl-carrier-protein]: malonateS-[acyl-carrier-protein]transferase | Malonate + Acetyl-ACP <-> Acetate + Malonyl-[acyl-carrier protein] | cytosol | - | WP_000581385.1 | -
ACOATA: Acetyl Coenzyme A Acp Transacylase | acyl carrier protein + Acetyl-CoA <-> Acetyl-ACP + Coenzyme A | cytosol | 2.3.1.38 | IIS_RS11800 and IIS_RS11795 | -
HACLCOAOR: (3S)-3-Hydroxyacyl-CoA:NAD+ oxidoreductase | (S)-3-Hydroxyacyl-CoA + Nicotinamide adenine dinucleotide <-> 3-Oxoacyl-CoA + proton + Nicotinamide adenine dinucleotide - reduced | cytosol | - | WP_000486372.1 or IIS_RS02880 | -
HACOAOR: (3R)-3-Hydroxyacyl-CoA:NADP+ oxidoreductase | Nicotinamide adenine dinucleotide phosphate + (R)-3-Hydroxyacyl-CoA <-> 3-Oxoacyl-CoA + proton + Nicotinamide adenine dinucleotide phosphate - reduced | cytosol | - | WP_016108051.1 or IIS_RS12495 | -
HBCOAOR: (S)-3-Hydroxybutanoyl-CoA:NADP+ oxidoreductase | 3-Hydroxybutanoyl-CoA + Nicotinamide adenine dinucleotide phosphate <-> Acetoacetyl-CoA + 2 proton + Nicotinamide adenine dinucleotide phosphate - reduced | cytosol | - | IIS_RS04395 or WP_000538855.1 | -
PCOAAT: Palmitoyl-CoA:retinol O-acyltransferase | O2 + Palmitoyl-CoA (n-C16:0CoA) + All-trans-Retinol -> Retinyl Palmitate + Coenzyme A + Water | cytosol | - | WP_000067215.1 or IIS_RS04600 | -